KBase model GCF_000012725.1: Ubiquinone and other terpenoid-quinone biosynthesis
Organism: Nitrobacter winogradskyi Nb-255
13 reactions and 7 genes.
The model file names no subsystems; reactions are grouped by the subsystem or pathway that their identifiers have in BiGG, VMH, KEGG or MetaCyc, so a group may be only a fragment of its pathway.

1. solanesyl-diphosphate:4-hydroxybenzoate nonaprenyltransferase (rxn05034_c0), EC 2.5.1.39
   4-Hydroxybenzoate + Solanesyl diphosphate ⇌ PPi + H+ + Nonaprenyl-4-hydroxybenzoate  (cytosol)
   Genes: NWI_RS13325
   KEGG R07273

2. L-Tyrosine:2-oxoglutarate aminotransferase (rxn00527_c0), EC 2.6.1.1, 2.6.1.5, 2.6.1.57
   2-Oxoglutarate + L-Tyrosine ⇌ L-Glutamate + p-hydroxyphenylpyruvate  (cytosol)
   Genes: (NWI_RS08605 and NWI_RS15500) or NWI_RS03040
   KEGG R00734

3. all-trans-octaprenyl-diphosphate:4-hydroxybenzoate 3-octaprenyltransferase (rxn03893_c0), EC 2.5.1.-, 2.5.1.39
   4-Hydroxybenzoate + Farnesylfarnesylgeraniol → PPi + H+ + 3-Octaprenyl-4-hydroxybenzoate  (cytosol)
   Genes: NWI_RS13325
   KEGG R05615

4. 3-octaprenyl-4-hydroxybenzoate carboxy-lyase (rxn03393_c0), EC 4.1.1.-
   H+ + 3-Octaprenyl-4-hydroxybenzoate → CO2 + 2-Octaprenylphenol  (cytosol)
   KEGG R04986

5. rxn03394 (rxn03394_c0), EC 1.14.13.-
   NADPH + O2 + H+ + 2-Octaprenylphenol → H2O + NADP + 2-Octaprenyl-6-hydroxyphenol  (cytosol)
   Genes: NWI_RS00225
   KEGG R04987

6. S-adenosyl-L-methionine:3-(all-trans-octaprenyl)benzene-1,2-diol 2-O-methyltransferase (rxn03395_c0), EC 2.1.1.222
   S-Adenosyl-L-methionine + 2-Octaprenyl-6-hydroxyphenol ⇌ S-Adenosyl-homocysteine + H+ + 2-Octaprenyl-6-methoxyphenol  (cytosol)
   Genes: NWI_RS01975
   KEGG R04988

7. 3-demethylubiquinone-9 3-o-methyltransferase (rxn11946_c0), EC 2.1.1.64
   S-Adenosyl-L-methionine + 2-Octaprenyl-3-methyl-5-hydroxy-6-methoxy-1,4-benzoquinone ⇌ S-Adenosyl-homocysteine + H+ + Ubiquinone-8  (cytosol)
   Genes: NWI_RS01975
   KEGG R05614

8. rxn03397_c0, EC 2.1.1.201
   S-Adenosyl-L-methionine + 2-Octaprenyl-6-methoxy-1,4-benzoquinone → S-Adenosyl-homocysteine + H+ + 2-Octaprenyl-3-methyl-6-methoxy-1,4-benzoquinone  (cytosol)
   KEGG R04990

9. 2-Octaprenyl-3-methyl-6-methoxy-1,4-benzoquinone ,NADPH2:oxygen oxidoreductase (rxn04139_c0), EC 1.14.13.-
   NADPH + O2 + H+ + 2-Octaprenyl-3-methyl-6-methoxy-1,4-benzoquinone → H2O + NADP + 2-Octaprenyl-3-methyl-5-hydroxy-6-methoxy-1,4-benzoquinone  (cytosol)
   Genes: NWI_RS00425
   KEGG R06146

10. (1R,6R)-6-hydroxy-2-succinylcyclohexa-2,4-diene-1-carboxylate hydrolyase (2-succinylbenzoate-forming) (rxn02832_c0), EC 4.2.1.113
   SHCHC → H2O + Succinylbenzoate  (cytosol)
   KEGG R04031

11. O-Succinylbenzoate:CoA ligase (AMP-forming) (rxn02831_c0), EC 6.2.1.26
   ATP + CoA + Succinylbenzoate → PPi + AMP + H+ + Succinylbenzoyl-CoA  (cytosol)
   KEGG R04030

12. O-Succinylbenzoyl-CoA 1,4-dihydroxy-2-naphthoate-lyase (rxn02898_c0), EC 4.1.3.36
   Succinylbenzoyl-CoA → CoA + 1-4-Dihydroxy-2-naphthoate  (cytosol)
   KEGG R04150

13. Chorismate hydroxymutase (rxn01258_c0), EC 5.4.4.2, 5.4.99.6
   Chorismate → Isochorismate  (cytosol)
   KEGG R01717

Genes: NWI_RS01975, NWI_RS13325, NWI_RS08605, NWI_RS15500, NWI_RS03040, NWI_RS00425, NWI_RS00225